Pyruvate metabolism in Campylobacter upsaliensis
Subsystem of 28080.85 (emmamglass/PATHGENN), a genome-scale metabolic model of Campylobacter upsaliensis. It holds 8 reactions and 8 genes.
The model file names no subsystems; reactions are grouped by the subsystem or pathway that their identifiers have in BiGG, VMH, KEGG or MetaCyc, so a group may be only a fragment of its pathway.
Identifiers like cux:CUP3940_0252 are KEGG genes, often of other species, which seem to stand in for this genome's matching genes.

- L-Malate + NADP <=> Pyruvate + NADPH + CO2 in the cytosol. Malate Dehydrogenase (Oxaloacetate Decarboxylating) (Nadp+) (EC 1.1.1.40), encoded by cux:CUP3940_0252.
- H2O + ATP + Pyruvate => Phosphate + AMP + Phosphoenolpyruvate + 3 H+ in the cytosol. ATP:pyruvate, water phosphotransferase (EC 2.7.9.2), encoded by aae:aq_2142.
- NTP + Pyruvate <=> NDP + Phosphoenolpyruvate + H+ in the cytosol. NTP:pyruvate O2-phosphotransferase (EC 2.7.1.40), encoded by cux:CUP3940_1036.
- (R)-S-Lactoylglutathione + H2O <=> GSH + D-Lactate + H+ in the cytosol. Glyoxalase Ii (EC 3.1.2.6), encoded by haxi:HAALTHF_35130n or cux:CUP3940_0997.
- FAD + L-Malate <=> Oxaloacetate + FADH2 in the cytosol. (S)-Malate:(acceptor) oxidoreductase (EC 1.1.5.4), encoded by cux:CUP3940_1037.
- H2O + Acetylphosphate => Phosphate + Acetate + H+ in the cytosol. Acylphosphatase (EC 3.6.1.7), encoded by pecq:AD017_30410.
- ATP + Acetate => Acetyl adenylate + PPi in the cytosol. ATP:acetate adenylyltransferase (EC 6.2.1.1), encoded by cux:CUP3940_1272.
- CoA + Acetyl adenylate <=> AMP + Acetyl-CoA + H+ in the cytosol. Acetyl Adenylate:Coa Acetyltransferase (EC 6.2.1.1), encoded by cux:CUP3940_1272.

Genes: cux:CUP3940_0252, haxi:HAALTHF_35130n, cux:CUP3940_0997, cux:CUP3940_1037, aae:aq_2142, cux:CUP3940_1036, pecq:AD017_30410, cux:CUP3940_1272